Prokaryote_Universal (emmamglass/reconstructor): D-myo-inositol (1,4,5)-trisphosphate biosynthesis
Organism: an organism or community that the file does not name
8 reactions.
The model file names no subsystems; reactions are grouped by the subsystem or pathway that their identifiers have in BiGG, VMH, KEGG or MetaCyc, so a group may be only a fragment of its pathway.

reaction | equation | compartment | EC | gene rule | PMID
rxn16850_c: Type Ii Phosphatidylinositol Kinase | ATP + 1-phosphatidyl-1D-myo-inositol ⇌ ADP + H+ + CPD-1108 | cytosol | 2.7.1.67 | - | -
rxn16851_c: Type Ii Phosphatidylinositol Kinase | ATP + 1-phosphatidyl-1D-myo-inositol ⇌ ADP + H+ + CPD-1108 | cytosol | 2.7.1.67 | - | -
rxn16852_c: Type Ii Phosphatidylinositol Kinase | ATP + 1-phosphatidyl-1D-myo-inositol ⇌ ADP + H+ + CPD-1108 | cytosol | 2.7.1.67 | - | -
rxn16853_c: Type Ii Phosphatidylinositol Kinase | ATP + 1-phosphatidyl-1D-myo-inositol ⇌ ADP + H+ + CPD-1108 | cytosol | 2.7.1.67 | - | -
rxn17676_c: 1-phosphatidylinositol-4-phosphate 5-kinase | ATP + CPD-1108 ⇌ ADP + H+ + 1,2-diacyl-sn-glycero-3-phospho-(1'-myo-inositol-4',5'-bisphosphate | cytosol | 2.7.1.68 | - | -
rxn17666_c: Atp:1-Phosphatidyl-1D-Myo-Inositol-5-Phosphate 4-Phosphotransferase | ATP + 1-PHOSPHATIDYL-1D-MYO-INOSITOL-5-PHOSPHA ⇌ ADP + H+ + 1,2-diacyl-sn-glycero-3-phospho-(1'-myo-inositol-4',5'-bisphosphate | cytosol | 2.7.1.149 | - | -
rxn17667_c: Atp:1-Phosphatidyl-1D-Myo-Inositol-5-Phosphate 4-Phosphotransferase | ATP + 1-PHOSPHATIDYL-1D-MYO-INOSITOL-5-PHOSPHA ⇌ ADP + H+ + 1,2-diacyl-sn-glycero-3-phospho-(1'-myo-inositol-4',5'-bisphosphate | cytosol | 2.7.1.149 | - | -
rxn27453_c: 1-phosphatidylinositol 4-kinase | ATP + 1-phosphatidyl-1D-myo-inositol ⇌ ADP + H+ + CPD-1108 | cytosol | 2.7.1.67 | - | -